Model Exported from COBRA Toolbox (emilpaulitz/PCM): MetaCyc:L-valine degradation I
Organism: an organism or community that the file does not name
4 reactions and 25 genes.

1. L-Valine:2-oxoglutarate aminotransferase, EC 2.6.1.42
   alpha-Ketoglutarate, 2-Oxoglutarate + L-Valine ⇌ Glutamate + 3-Methyl-2-oxobutanoate  (chloroplast)
   Genes: T459_06557

2. 3-methyl-2-oxobutanoate:NAD+ oxidoreductase (CoA-mehtylpropanoylating), EC 1.2.1.25
   Nicotinamide adenine dinucleotide + Coenzyme A + 3-Methyl-2-oxobutanoate → Nicotinamide adenine dinucleotide - reduced + CO2, carbon dioxide + 2-Methylpropanoyl-CoA  (chloroplast)
   Genes: lcl_AYRZ02000006.1_prot_PHT78768.1_1194
   Note: Evidence and GPR from Uniprot or BRENDA

3. (S)-3-hydroxyisobutyryl-CoA hydro-lyase, EC 4.2.1.17
   H2O, water + 2-Methylprop-2-enoyl-CoA ⇌ (S)-3-Hydroxyisobutyryl-CoA  (chloroplast)
   Genes: Naga_100220g12 or Naga_100034g21 or Naga_100466g3 or Naga_100113g7 or Naga_100196g7 or Naga_100268g10 or Naga_100001g38 or Naga_100006g36 or Naga_100006g32
   Note: Evidence and GPR from Uniprot or BRENDA

4. (S)-3-hydroxyisobutyryl-CoA hydrolase, EC 3.1.2.4
   H2O, water + (S)-3-Hydroxyisobutyryl-CoA → Coenzyme A + 4 H+, proton + (S)-3-Hydroxyisobutyrate  (chloroplast)
   Genes: Potri.006G264200 or Potri.010G170200 or Potri.006G277300 or Potri.018G018800 or Potri.T131000 or Potri.018G004100 or Potri.T151600 or Potri.002G057700 or Potri.001G156900 or Potri.018G004200 or Potri.006G264250 or Potri.014G057400 or Potri.014G179000 or Potri.006G155700
   Note: Evidence and GPR from Uniprot or BRENDA